# Menaquinol Biosythesis (SMP0464110)

Organism: Prevotella nanceiensis DSM 19126 = JCM 15639
Category: Metabolite Pathway / Metabolic
Propagated by homology from SMP0001911

## Description
Menaquinol biosynthesis starts with chorismate being metabolized into isochorismate through a isochorismate synthase. Isochorismate then interacts with 2-oxoglutare and a hydrogen ion through a 2-succinyl-5-enolpyruvyl-6-hydroxy-3-cyclohexene-1-carboxylate synthase resulting in the release of a carbon dioxide and a 2-succinyl-5-enolpyruvyl-6-hydroxy-3-cyclohexene-1-carboxylate. The latter compound then interacts with (1R,6R)-2-succinyl-6-hydroxy-2,4-cyclohexadiene-1-carboxylate synthase resulting in the release of a pyruvate and a (1R,6R)-6-hydroxy-2-succinylcyclohexa-2,4-diene-1-carboxylate. This compound is the dehydrated through a o-succinylbenzoate synthase resulting in the release of a water molecule and a 2-succinylbenzoate. This compound then interacts with a coenzyme A and an ATP through a o-succinylbenzoate CoA ligase resulting in the release of a diphosphate, a AMP and a succinylbenzoyl-CoA. The latter compound interacts with a hydrogen ion through a 1,4-dihydroxy-2-naphthoyl-CoA synthase resulting in the release of a water molecule or a 1,4-dihydroxy-2-naphthoyl-CoA. This compound then interacts with water through a 1,4-dihydroxy-2-naphthoyl-CoA thioesterase resulting in the release of a coenzyme A, a hydrogen ion and a 1,4-dihydroxy-2-naphthoate. The 1,4-dihydroxy-2-naphthoate can interact with either farnesylfarnesylgeranyl-PP or octaprenyl diphosphate and a hydrogen ion through a 1,4-dihydroxy-2-naphthoate octaprenyltransferase resulting in a release of a carbon dioxide, a pyrophosphate and a demethylmenaquinol-8. This compound then interacts with SAM through a bifunctional 2-octaprenyl-6-methoxy-1,4-benzoquinone methylase and S-adenosylmethionine:2-DMK methyltransferase resulting in a hydrogen ion, a s-adenosyl-L-homocysteine and a menaquinol.